One subsystem of AGORA2 Streptococcus mutans TCI 125, a genome-scale metabolic model of Streptococcus mutans TCI 125, version 2.01: 14 reactions and 19 genes.

reaction | equation | compartment | EC | gene rule | PMID
ATP:Sedoheptulose 1-Phosphotransferase | Sedoheptulose + ATP ⇌ Sedoheptulose 1-phosphate + ADP + H+ | cytosol | 2.7.1.3 | K75_RS0104995 | -
Phosphopentomutase | alpha-D-Ribose 1-phosphate ⇌ alpha-D-Ribose 5-phosphate | cytosol | 5.4.2.-, 5.4.2.2, 5.4.2.7 | K75_RS0105450 or I6L88_RS03340 [WP_002279978.1] | -
Phosphoribosylpyrophosphate Synthetase | ATP + alpha-D-Ribose 5-phosphate ⇌ AMP + H+ + 5-Phospho-alpha-D-ribose 1-diphosphate | cytosol | 2.7.6.1 | K75_RS0100140 or K75_RS0104645 | -
Ribose-5-Phosphate Isomerase | alpha-D-Ribose 5-phosphate ⇌ D-ribulose 5-phosphate(2-) | cytosol | 5.3.1.6 | K75_RS0105455 or rpiA [WP_002267456.1] | -
Ribulose 5-Phosphate 3-Epimerase | D-ribulose 5-phosphate(2-) ⇌ D-xylulose 5-phosphate(2-) | cytosol | 5.1.3.1 | (K75_RS0101510 or WP_019317617.1) or (K75_RS0106390 or WP_002267185.1) | -
Transketolase | alpha-D-Ribose 5-phosphate + D-xylulose 5-phosphate(2-) ⇌ Glyceraldehyde 3-phosphate + Sedoheptulose 7-phosphate | cytosol | 2.2.1.1 | K75_RS0101210 or WP_002266699.1 | -
2-Deoxy-D-ribose-5-phosphate acetaldehyde-lyase | 2-deoxy-D-ribose 5-phosphate(2-) ⇌ Acetaldehyde + Glyceraldehyde 3-phosphate | cytosol | 4.1.2.4 | K75_RS0104980 | -
Transaldolase | Glyceraldehyde 3-phosphate + Sedoheptulose 7-phosphate ⇌ D-Erythrose 4-phosphate + D-Fructose 6-phosphate | cytosol | 2.2.1.2 | K75_RS0102165 or (WP_002267190.1 or I6L88_RS07820 [WP_002262762.1]) | -
Sedoheptulose 1,7-bisphosphate D-glyceraldehyde-3-phosphate-lyase | Sedoheptulose 1,7-bisphosphate ⇌ Dihydroxyacetone phosphate + D-Erythrose 4-phosphate | cytosol | 4.1.2.13 | K75_RS0100430 | -
Transketolase | D-Erythrose 4-phosphate + D-xylulose 5-phosphate(2-) ⇌ D-Fructose 6-phosphate + Glyceraldehyde 3-phosphate | cytosol | 2.2.1.1 | WP_002266699.1 or K75_RS0101210 | -
ATPSedoheptulose 7-phosphate 1-phosphotransferase | ATP + Sedoheptulose 7-phosphate → ADP + H+ + Sedoheptulose 1,7-bisphosphate | cytosol | 2.7.1.11 | K75_RS0105270 | -
Xylitol Dehydrogenase (D-Xyulose-Forming) | NAD+ + xylitol ⇌ H+ + NADH + D-xylulose | cytosol | 1.1.1.9 | - | -
Xylulokinase | ATP + D-xylulose → ADP + H+ + D-xylulose 5-phosphate(2-) | cytosol | 2.7.1.17 | - | -
2-Deoxy-D-Ribose 1-Phosphate 1, 5-Phosphomutase Ec:5.4.2.7 | 2-Deoxy-D-ribose 1-phosphate ⇌ 2-deoxy-D-ribose 5-phosphate(2-) | cytosol | 5.4.2.7 | I6L88_RS03340 [WP_002279978.1] or K75_RS0105450 | -

Genes: K75_RS0104980, K75_RS0100430, K75_RS0104995, K75_RS0105270, K75_RS0105450, I6L88_RS03340, K75_RS0100140, K75_RS0104645, K75_RS0101510, WP_019317617.1, K75_RS0106390, WP_002267185.1, K75_RS0105455, rpiA, K75_RS0102165, WP_002267190.1, I6L88_RS07820, K75_RS0101210, WP_002266699.1

Subsystem: Pentose phosphate pathway